Lactobacillus fermentum strain 279 (Tjmoutinho/Lactobacillus): Valine, leucine and isoleucine degradation
Organism: Limosilactobacillus fermentum
6 reactions and 4 genes.
The model file names no subsystems; reactions are grouped by the subsystem or pathway that their identifiers have in BiGG, VMH, KEGG or MetaCyc, so a group may be only a fragment of its pathway.

1. (2S,3S)-3-hydroxy-2-methylbutanoyl-CoA:NAD+ oxidoreductase (rxn02933_c), EC 1.1.1.178, 1.1.1.35
   NAD + 2-methyl-3-hydroxy-butyryl-CoA <-> NADH + H+ + 2-Methylacetoacetyl-CoA  (cytosol)
   Genes: 1613_._165_._peg_._1028 or 1613_._165_._peg_._1028

2. acetyl-CoA:propanoyl-CoA 2-C-acetyltransferase (rxn00676_c), EC 2.3.1.16, 2.3.1.9
   Acetyl-CoA + Propionyl-CoA <-> CoA + 2-Methylacetoacetyl-CoA  (cytosol)
   Genes: 1613_._165_._peg_._1064

3. L-Isoleucine:2-oxoglutarate aminotransferase (rxn01575_c), EC 2.6.1.42
   2-Oxoglutarate + L-Isoleucine <-> L-Glutamate + 3MOP  (cytosol)
   Genes: 1613_._165_._peg_._1257 or 1613_._165_._peg_._874

4. L-Valine:2-oxoglutarate aminotransferase (rxn00903_c), EC 2.6.1.42, 2.6.1.6
   2-Oxoglutarate + L-Valine <-> L-Glutamate + 3-Methyl-2-oxobutanoate  (cytosol)
   Genes: 1613_._165_._peg_._1257 or 1613_._165_._peg_._874

5. L-Leucine:2-oxoglutarate aminotransferase (rxn00806_c), EC 2.6.1.42, 2.6.1.6, 2.6.1.67
   2-Oxoglutarate + L-Leucine <-> L-Glutamate + 4MOP  (cytosol)
   Genes: 1613_._165_._peg_._1257 or 1613_._165_._peg_._874

6. (2S,3S)-3-Hydroxy-2-methylbutanoyl-CoA hydro-liase (rxn02934_c), EC 4.2.1.17
   2-methyl-3-hydroxy-butyryl-CoA -> H2O + Tiglyl-CoA  (cytosol)

Genes: 1613_._165_._peg_._1028, 1613_._165_._peg_._1257, 1613_._165_._peg_._874, 1613_._165_._peg_._1064